Pathway: Selenocompound metabolism - Streptomyces noursei NK660
KEGG pathway salu00450
Organism: Streptomyces noursei NK660 (Prokaryotes > Bacteria > Actinomycetota > Streptomyces)
Genes are placed on KEGG's reference pathway by orthology. The organism may not use every step.
Class: Metabolism > Metabolism of other amino acids

Reactions:
L-Selenocysteine => L-Alanine + Hydrogen selenide. L-Selenocysteine + Reduced acceptor <=> Hydrogen selenide + L-Alanine + Acceptor (R03599, EC 4.4.1.16). Catalysed by cysteine desulfurase / selenocysteine lyase: DC74_6343, DC74_2396, DC74_7505.
Selenate => Adenylyl selenate. ATP + Selenate <=> Diphosphate + Adenylyl selenate (R04929, EC 2.7.7.4). Catalysed by sulfate adenylyltransferase subunit 1: DC74_6295; sulfate adenylyltransferase subunit 2: DC74_6296.
Se-Methyl-L-selenocysteine => Methaneselenol. Se-Methyl-L-selenocysteine + H2O <=> Pyruvate + Ammonia + Methaneselenol (R09366, EC 4.4.1.1). Catalysed by cystathionine gamma-lyase: DC74_4260.
L-Selenocysteine => L-Selenocystathionine. O-Phosphorylhomoserine + L-Selenocysteine <=> L-Selenocystathionine + Orthophosphate (R04944, EC 2.5.1.48). Catalysed by cystathionine gamma-synthase: DC74_5133.
Selenohomocysteine => L-Selenomethionine. Selenohomocysteine + 5-Methyltetrahydropteroyltri-L-glutamate <=> L-Selenomethionine + Tetrahydropteroyltri-L-glutamate (R09365, EC 2.1.1.13, 2.1.1.14). Catalysed by 5-methyltetrahydrofolate--homocysteine methyltransferase: DC74_2127, DC74_7612; 5-methyltetrahydropteroyltriglutamate--homocysteine methyltransferase: DC74_1284.
L-Selenomethionine => Methaneselenol. L-Selenomethionine + H2O <=> Methaneselenol + Ammonia + 2-Oxobutanoate (R04770, EC 4.4.1.1). Catalysed by cystathionine gamma-lyase: DC74_4260.
L-Selenomethionine => Selenomethionyl-tRNA(Met). ATP + L-Selenomethionine + tRNA(Met) <=> AMP + Diphosphate + Selenomethionyl-tRNA(Met) (R04773, EC 6.1.1.10). Catalysed by methionyl-tRNA synthetase: DC74_4122.
L-Selenocysteine => L-Selenocystathionine. O-Succinyl-L-homoserine + L-Selenocysteine <=> L-Selenocystathionine + Succinate (R04946, EC 2.5.1.48). Catalysed by cystathionine gamma-synthase: DC74_5133.
Selenate => Selenite. Selenite + H2O + Ferricytochrome c <=> Selenate + Ferrocytochrome c (R07229, EC 1.97.1.9). Catalysed by putative selenate reductase molybdopterin-binding subunit: DC74_1294.
Selenite => Hydrogen selenide. Hydrogen selenide + 3 NADP+ + 3 H2O <=> Selenite + 3 NADPH + 5 H+ (R03596, EC 1.8.1.9). Catalysed by thioredoxin reductase (NADPH): DC74_4220, DC74_7665, DC74_983.
Methylselenic acid => Methaneselenol. 2 NADPH + 2 H+ + Methylselenic acid <=> 2 NADP+ + 2 H2O + Methaneselenol (R09372, EC 1.8.1.9). Catalysed by thioredoxin reductase (NADPH): DC74_4220, DC74_7665, DC74_983.
